Fatty acid elongation in Mycoplasmoides pneumoniae 39443
Subsystem of 1263761.3 (emmamglass/PATHGENN), a genome-scale metabolic model of Mycoplasmoides pneumoniae 39443. It holds 7 reactions and 1 gene.
The model file names no subsystems; reactions are grouped by the subsystem or pathway that their identifiers have in BiGG, VMH, KEGG or MetaCyc, so a group may be only a fragment of its pathway.
Identifiers like dex:HWD60_13890 are KEGG genes, often of other species, which seem to stand in for this genome's matching genes.

1. Enoyl-Coa Hydratase (C8:0) (rxn34729_c), EC 4.2.1.17, 4.2.1.74
   (S)-Hydroxyoctanoyl-CoA <-> (2E)-Octenoyl-CoA + H2O  (cytosol)
   Genes: dex:HWD60_13890

2. Enoyl-Coa Hydratase (C6:0) (rxn34728_c), EC 4.2.1.-, 4.2.1.17, 4.2.1.74
   (S)-Hydroxyhexanoyl-CoA <-> (2E)-Hexenoyl-CoA + H2O  (cytosol)
   Genes: dex:HWD60_13890

3. Enoyl-Coa Hydratase (C14:0) (rxn34732_c), EC 4.2.1.17, 4.2.1.74
   (S)-3-Hydroxytetradecanoyl-CoA <-> (2E)-Tetradecenoyl-CoA + H2O  (cytosol)
   Genes: dex:HWD60_13890

4. Enoyl-Coa Hydratase (C12:0) (rxn34731_c), EC 4.2.1.17, 4.2.1.74
   (S)-3-Hydroxydodecanoyl-CoA <-> (2E)-Dodecenoyl-CoA + H2O  (cytosol)
   Genes: dex:HWD60_13890

5. Enoyl-Coa Hydratase (C10:0) (rxn34730_c), EC 4.2.1.17, 4.2.1.74
   (S)-Hydroxydecanoyl-CoA <-> (2E)-Decenoyl-CoA + H2O  (cytosol)
   Genes: dex:HWD60_13890

6. (3S)-3-Hydroxyacyl-CoA hydro-lyase (rxn06216_c), EC 4.2.1.-, 4.2.1.134, 4.2.1.17
   (S)-3-Hydroxyacyl-CoA <-> trans-2-Enoyl-CoA + H2O  (cytosol)
   Genes: dex:HWD60_13890

7. Enoyl-Coa Hydratase (C16:0) (rxn34733_c), EC 4.2.1.17, 4.2.1.74
   (S)-3-Hydroxyhexadecanoyl-CoA <-> (2E)-Hexadecenoyl-CoA + H2O  (cytosol)
   Genes: dex:HWD60_13890